Sacccaromyces (27410/group-assignment-2021-Group-69420-lycopene-production-in-S.cerevisiae): Riboflavin metabolism
Organism: an organism or community that the file does not name
3 reactions and 3 genes.
The model file names no subsystems; reactions are grouped by the subsystem or pathway that their identifiers have in BiGG, VMH, KEGG or MetaCyc, so a group may be only a fragment of its pathway.

- FMN + H2O -> Phosphate + Riboflavin in the cytosol. ACP1 FMN (EC 3.1.3.2), encoded by NP_009652.2.
- GTP + 3 H2O -> Formate + 2 H+ + Diphosphate + 2 5 Diamino 6 hydroxy 4 5 phosphoribosylamino pyrimidine in the cytosol. GTP cyclohydrolase II, encoded by NP_009520.1.
- H+ + H2O + 2 5 Diamino 6 hydroxy 4 5 phosphoribosylamino pyrimidine -> 5-Amino-6-(5'-phosphoribosylamino)uracil + Ammonium in the cytosol. Diaminohydroxyphosphoribosylaminopyrimidine deaminase, encoded by NP_009711.3.